# Carbapenem biosynthesis - Enterococcus sp. CR-Ec1
KEGG pathway eni00332
Organism: Enterococcus sp. CR-Ec1 (Prokaryotes > Bacteria > Bacilli > Enterococcus)
Genes are placed on KEGG's reference pathway by orthology. The organism may not use every step.
Only part of this genome's gene assignments is listed here.
Class: Metabolism > Biosynthesis of other secondary metabolites

## Reactions
L-Glutamate => L-Glutamyl 5-phosphate. ATP + L-Glutamate <=> ADP + L-Glutamyl 5-phosphate (R00239, EC 2.7.2.11). Catalysed by glutamate 5-kinase: proB (CXM95_00100).
